One carbon pool by folate in Saccharomyces cerevisiae S288C
Subsystem of Model Exported from COBRA Toolbox (hongzhonglu/yeast_GEM_multi_omics_analysis), a genome-scale metabolic model of Saccharomyces cerevisiae S288C. It holds 9 reactions and 9 genes.

1. 5,10-methylenetetrahydrofolate reductase (NADPH)
   5,10-methylenetetrahydrofolate + H+ + NADPH -> 5-methyltetrahydrofolate + NADP(+)  (cytoplasm)
   Genes: MET13 [YGL125W] or MET12 [YPL023C]
   Note: model.S(601,63) curated (PR #222)

2. methylenetetrahydrofolate dehydrogenase (NADP)
   5,10-methylenetetrahydrofolate + NADP(+) <-> 5,10-methenyl-THF + NADPH  (cytoplasm)
   Genes: ADE3 [YGR204W]

3. methenyltetrahydrofolate cyclohydrolase
   5,10-methenyl-THF + H2O <-> 10-formyl-THF + H+  (cytoplasm)
   Genes: ADE3 [YGR204W]

4. formate-tetrahydrofolate ligase
   ATP + formate + THF <-> 10-formyl-THF + ADP + phosphate  (cytoplasm)
   Genes: ADE3 [YGR204W]

5. formate-tetrahydrofolate ligase
   ATP + formate + THF <-> 10-formyl-THF + ADP + phosphate  (cytoplasm)
   Genes: MIS1 [YBR084W]

6. methenyltetrahydrifikate cyclohydrolase
   5,10-methenyl-THF + H2O <-> 10-formyl-THF + H+  (cytoplasm)
   Genes: MIS1 [YBR084W]

7. methylenetetrahydrofolate dehydrogenase (NAD)
   5,10-methylenetetrahydrofolate + NAD -> 5,10-methenyl-THF + NADH  (cytoplasm)
   Genes: MTD1 [YKR080W]

8. methylenetetrahydrofolate dehydrogenase (NADP)
   5,10-methylenetetrahydrofolate + NADP(+) <-> 5,10-methenyl-THF + NADPH  (cytoplasm)
   Genes: MIS1 [YBR084W]

9. tetrahydrofolate aminomethyltransferase
   5,10-methenyl-THF + H2O -> 5-formyltetrahydrofolic acid + H+  (cytoplasm)
   Genes: GCV3 [YAL044C] and GCV1 [YDR019C] and LPD1 [YFL018C] and GCV2 [YMR189W]

Genes: MET13, MET12, ADE3, MIS1, MTD1, GCV3, GCV1, LPD1, GCV2